Glucocorticoid biosynthesis in Homo sapiens
Subsystem of blankName (saracardoso/Metabolic_Models), a genome-scale metabolic model of Homo sapiens. It holds 11 reactions and 8 genes.

- NAD+ + pregnenolone => H+ + NADH + pregn-5-ene-3,20-dione in the cytosol. MAR01979 (EC 1.1.1.145), encoded by HSD3B1 or HSD3B2. PMID 2243100, 2770297, 1944309, 12832414. Closed in the default model.
- pregn-5-ene-3,20-dione => progesterone in the cytosol. MAR01980 (EC 5.3.3.1), encoded by HSD3B1 or HSD3B2. PMID 2243100, 2770297, 1944309, 12832414. Closed in the default model.
- H+ + NADPH + O2 + progesterone => 17alpha-hydroxyprogesterone + H2O + NADP+ in the cytosol. MAR01981 (EC 1.14.99.9), encoded by CYP17A1. PMID 10406467.
- 17alpha-hydroxyprogesterone + NADPH + O2 => 4-androstene-3,17-dione + acetate + H2O + NADP+ in the cytosol. MAR01985 (EC 1.14.99.-), encoded by CYP17A1 or BCO2. PMID 7578007, 10049998, 10049998, 7578007. Closed in the default model.
- 17alpha-hydroxyprogesterone + H+ + NADPH + O2 => 11-deoxycortisol + H2O + NADP+ in the cytosol. MAR01988 (EC 1.14.99.10), encoded by CYP21A2. PMID 3487786, 3038528.
- 17alpha-hydroxyprogesterone + NADPH + O2 <=> 4-androstene-3,17-dione + acetate + H2O + NADP+ in the endoplasmic reticulum. MAR01987 (EC 1.14.99.-), encoded by CYP17A1 or BCO2. PMID 7578007, 10049998, 10049998, 7578007.
- 11-deoxycortisol + H+ + NADPH + O2 => cortisol + H2O + NADP+ in the mitochondria. MAR01995 (EC 1.14.15.4), encoded by CYP11B1 or CYP11B2. PMID 2592361, 1741400, 9536209. Closed in the default model.
- cortisol + H+ + 2 NADPH + O2 => 11beta-hydroxyandrost-4-ene-3,17-dione + acetate + 2 H2O + 2 NADP+ in the mitochondria. MAR02000 (EC 1.14.15.4, 1.14.99.-), encoded by CYP17A1 or CYP11B1 or CYP11B2 or BCO2. PMID 10049998.
- cortisol + NADP+ => cortisone + H+ + NADPH in the cytosol. MAR01996 (EC 1.1.1.146), encoded by HSD11B1. PMID 1885595.
- cortisol + H+ + 2 NADPH + O2 => 11beta-hydroxyandrost-4-ene-3,17-dione + acetate + 2 H2O + 2 NADP+ in the cytosol. MAR01999 (EC 1.14.15.4, 1.14.99.9), encoded by CYP17A1 or CYP11B1 or CYP11B2 or BCO2. PMID 10049998.
- cortisol + H+ + 2 NADPH + O2 => 11beta-hydroxyandrost-4-ene-3,17-dione + acetate + 2 H2O + 2 NADP+ in the endoplasmic reticulum. MAR02001 (EC 1.14.15.4, 1.14.99.-), encoded by CYP17A1 or CYP11B1 or CYP11B2 or BCO2. PMID 10049998. Closed in the default model.

Genes: HSD3B1, HSD3B2, CYP17A1, BCO2, CYP21A2, CYP11B1, CYP11B2, HSD11B1